A KEGG organism pathway
Organism: Wolbachia endosymbiont of Wiebesia pumilae (Prokaryotes > Bacteria > Alphaproteobacteria > Wolbachia)
The steps and any description are KEGG's general ones. This genome's genes are matched to them by orthology.
Only part of this genome's gene assignments is listed here.

Reactions:
- 1-Acyl-sn-glycerol 3-phosphate => Phosphatidate. Phosphatidate + CoA <=> 1-Acyl-sn-glycerol 3-phosphate + Acyl-CoA (R02241, EC 2.3.1.51). Catalysed by 1-acyl-sn-glycerol-3-phosphate acyltransferase: HUB92_04660.
- Acyl phosphate + sn-Glycerol 3-phosphate => 1-Acyl-sn-glycerol 3-phosphate. Acyl phosphate + sn-Glycerol 3-phosphate <=> 1-Acyl-sn-glycerol 3-phosphate + Orthophosphate (R12241, EC 2.3.1.275). Catalysed by acyl phosphate:glycerol-3-phosphate acyltransferase: HUB92_04150.
- Acyl-[acyl-carrier protein] => Acyl phosphate. Acyl-[acyl-carrier protein] + Orthophosphate <=> Acyl phosphate + Acyl-carrier protein (R12240, EC 2.3.1.274). Catalysed by phosphate acyltransferase: plsX (HUB92_03840).

Name of this pathway: Glycerolipid metabolism - Wolbachia endosymbiont of Wiebesia pumilae
KEGG pathway wew00561
Class: Metabolism > Lipid metabolism
